pair7_40-310GAP (csiro/PLUM): Oxidative Phosphorylation
Organism: Pseudomonas aeruginosa PAO1
8 reactions and 33 genes.
The model file names no subsystems; reactions are grouped by the subsystem or pathway that their identifiers have in BiGG, VMH, KEGG or MetaCyc, so a group may be only a fragment of its pathway.

1. ATP synthase (four protons for one ATP), EC 3.6.3.14
   ADP [cytosol] + 4 H+ [extracellular] + Phosphate [cytosol] ⇌ ATP [cytosol] + H2O [cytosol] + 3 H+ [cytosol]
   Genes: fliI [PA1104] or PA1697 or (atpA [PA5556] and atpB [PA5560] and atpC [PA5553] and atpD [PA5554] and atpE [PA5559] and atpF [PA5558] and atpG [PA5555] and atpH [PA5557] and atpI [PA5561])

2. cytochrome oxidase bo3 (ubiquinol-8: 2.5 protons)
   2.5 H+ [cytosol] + 0.5 O2 [cytosol] + Ubiquinol-8 [cytosol] → H2O [cytosol] + 2.5 H+ [extracellular] + Ubiquinone-8 [cytosol]
   Genes: cyoA [PA1317] and cyoB [PA1318] and cyoC [PA1319] and cyoD [PA1320] and cyoE [PA1321]

3. formate dehydrogenase (quinone-8: 2 protons), EC 1.2.2.1
   Formate [cytosol] + 3 H+ [cytosol] + Ubiquinone-8 [cytosol] → CO2 [cytosol] + 2 H+ [extracellular] + Ubiquinol-8 [cytosol]
   Genes: fdnI [PA4810] and fdnH [PA4811] and fdnG [PA4812]

4. glycerol-3-phosphate dehydrogenase (ubiquinone-8)
   sn-Glycerol 3-phosphate + Ubiquinone-8 → Dihydroxyacetone phosphate + Ubiquinol-8  (cytosol)
   Genes: PA3025 or glpD [PA3584]

5. Nitrate reductase (Ubiquinol-8)
   2 H+ [cytosol] + Nitrate [cytosol] + Ubiquinol-8 [cytosol] → H2O [cytosol] + 2 H+ [extracellular] + Nitrite [cytosol] + Ubiquinone-8 [cytosol]
   Genes: napA [PA1174] or (narG [PA3875] and narH [PA3874] and narI [PA3872] and narJ [PA3873])

6. pyruvate oxidase
   H2O + Pyruvate + Ubiquinone-8 → Acetate + CO2 + Ubiquinol-8  (cytosol)
   Genes: poxB [PA5297]

7. succinate dehyrdogenase
   FADH2 + Ubiquinone-8 ⇌ FAD + Ubiquinol-8  (cytosol)
   Genes: sdhA [PA1583] and sdhB [PA1584] and sdhC [PA1581] and sdhD [PA1582]

8. NAD(P) transhydrogenase, EC 1.6.1.1
   2 H+ [extracellular] + NADH [cytosol] + NADP+ [cytosol] → 2 H+ [cytosol] + NAD+ [cytosol] + NADPH [cytosol]
   Genes: pntAA [PA0195] and pntB [PA0196]